Gut microbiome atlas model msp_0601c: Glycerolipid metabolism
Organism: Anaerofustis stercorihominis (metagenomic species pangenome msp_0601c)
14 reactions.
The model file names no subsystems; reactions are grouped by the subsystem or pathway that their identifiers have in BiGG, VMH, KEGG or MetaCyc, so a group may be only a fragment of its pathway.

1. ATP:glycerone phosphotransferase (rxn00744), EC 2.7.1.29
   ATP + Glycerone → ADP + Glycerone-phosphate  (cytosol)

2. Glycerol:NAD+ oxidoreductase (rxn00763), EC 1.1.1.1, 1.1.1.2, 1.1.1.21, 1.1.1.72
   NADH + H+ + D-Glyceraldehyde → NAD + Glycerol  (cytosol)

3. ATP:glycerol 3-phosphotransferase (rxn00615), EC 2.7.1.30
   ATP + Glycerol → ADP + Glycerol-3-phosphate  (cytosol)

4. acyl-CoA:sn-glycerol-3-phosphate 1-O-acyltransferase (rxn05901), EC 2.3.1.15
   Glycerol-3-phosphate + Acyl-CoA → CoA + 1-Acyl-sn-glycerol 3-phosphate  (cytosol)

5. 1-acylglycerol-3-phosphate O-acyltransferase (rxn06140), EC 2.3.1.51
   1-Acyl-sn-glycerol 3-phosphate + Acyl-CoA → CoA + 1,2-diacyl-sn-glycerol 3-phosphate  (cytosol)

6. Glycerol:NADP+ oxidoreductase (rxn00765), EC 1.1.1.1, 1.1.1.2, 1.1.1.21, 1.1.1.72
   NADPH + H+ + D-Glyceraldehyde → NADP + Glycerol  (cytosol)

7. Glycerol-ester acylhydrolase (rxn00983), EC 3.1.1.23, 3.1.1.79
   H2O + Glyceride → Carboxylic acid + H+ + Glycerol  (cytosol)

8. D-Glyceraldehyde:NAD+ oxidoreductase (rxn01286), EC 1.2.1.3
   H2O + NAD + D-Glyceraldehyde → NADH + 2 H+ + Glycerate  (cytosol)

9. propane-1,3-diol:NAD+ 1-oxidoreductase (rxn02235), EC 1.1.1.202
   NADH + H+ + 3-Hydroxypropanal → NAD + 1,3-Propanediol  (cytosol)

10. Digalactosyl-diacylglycerol galactohydrolase (rxn11609), EC 3.2.1.22
   H2O + DGDG → Galactose + MGDG  (cytosol)

11. ATP:1,2-diacylglycerol 3-phosphotransferase (rxn06139), EC 2.7.1.107
   ATP + 1,2-Diacyl-sn-glycerol → ADP + 1,2-diacyl-sn-glycerol 3-phosphate  (cytosol)

12. UDPglucose:1,2-diacylglycerol 3-D-glucosyltransferase (rxn06219), EC 2.4.1.157
   UDP-glucose + 1,2-Diacyl-sn-glycerol ⇌ UDP + Glcbeta1->3acyl2Gro  (cytosol)

13. Diglucosyl diacylglycerol synthase (rxn06671), EC 2.4.1.-
   UDP-glucose + Glcbeta1->3acyl2Gro ⇌ UDP + Diglucosyl-diacylglycerol  (cytosol)

14. Phosphatidylglycerol:membrane-derived-oligosaccharide-D-glucose (rxn06850), EC 2.7.8.20
   Phosphatidylglycerol + Diglucosyl-diacylglycerol ⇌ 1,2-Diacyl-sn-glycerol + Glycerophosphoglycoglycerolipid  (cytosol)